380_genome (pavan-kumar-s/community_modelling): luteolin triglucuronide degradation
Organism: an organism or community that the file does not name
5 reactions and 4 genes.

1. methanol:hydrogen-peroxide oxidoreductase, EC 1.11.1.6, 1.11.1.21
   H2O2 + Methanol -> 2 H2O + Formaldehyde  (cytosol)
   Genes: NODE_6_95052_96824 or NODE_8_142559_144292 or NODE_8_140673_142424

2. beta-D-glucuronoside glucuronosohydrolase, EC 3.2.1.31
   H2O + Luteolin 7-O-[beta-D-glucuronosyl-(1->2)-beta-D-glucuronide]-4'-O-beta-D- glucuronide -> Glucuronate + Luteolin 7-O-beta-D-diglucuronide  (cytosol)
   Genes: NODE_2_184090_181895

3. SN38 glucuronide glucuronosohydrolase, EC 3.2.1.31
   H2O + SN-38G -> Glucuronate + SN-38  (cytosol)
   Genes: NODE_2_184090_181895

4. beta-D-glucuronoside glucuronosohydrolase, EC 3.2.1.31
   H2O + Luteolin 7-O-[beta-D-glucuronosyl-(1->2)-beta-D-glucuronide]-4'-O-beta-D- glucuronide -> Luteolin 7-O-beta-D-diglucuronide + beta-D-Glucuronic acid  (cytosol)
   Genes: NODE_2_184090_181895

5. SN38 glucuronide glucuronosohydrolase, EC 3.2.1.31
   H2O + SN-38G -> SN-38 + beta-D-Glucuronic acid  (cytosol)
   Genes: NODE_2_184090_181895